iMiceBrain_APOE_annotated_FINAL (BaloniLab/iMiceBrain): Fructose and mannose metabolism
Organism: Mus musculus
16 reactions and 21 genes.

reaction | equation | compartment | EC | gene rule | PMID
r0360: Glycolysis / Glyconeogenesis EC:2.7.1.1 | Iinosine-5'-Triphosphate + D-Mannose => H+ + Inosine-5'-Diphosphate + D-Mannose 6-Phosphate | cytoplasm | 2.7.1.1 | Hk1 or Hk2 or Hk3 | -
MAN6PI: Mannose-6-phosphate isomerase | D-Mannose 6-Phosphate <=> D-Fructose 6-Phosphate | cytoplasm | 5.3.1.8 | Mpi | -
PFK26: 6 phosphofructo 2 kinase | ATP + D-Fructose 6-Phosphate => H+ + ADP + Beta-D-Fructofuranose 2,6-Bisphosphate | cytoplasm | 2.7.1.105 | Pfkfb4 or Pfkfb1 or Pfkfb3 or Pfkfb2 | -
FBP26: Fructose 2 6 bisphosphate 2 phosphatase | H2O + Beta-D-Fructofuranose 2,6-Bisphosphate => Orthophosphate + D-Fructose 6-Phosphate | cytoplasm | 3.1.3.46 | Fbp1 or Pfkfb4 or Pfkfb1 or Pfkfb3 or Pfkfb2 or Fbp2 | -
r0191: UTP:D-fructose-6-phosphate 1-phosphotransferase EC:2.7.1.11 | Uridine-5'-TrIphosphate + D-Fructose 6-Phosphate => H+ + Uridine Diphosphate + D-Fructose 1,6-Bisphosphate | cytoplasm | - | Pfkl | -
HEX4: Hexokinase (D-mannose:ATP) | ATP + D-Mannose => H+ + ADP + D-Mannose 6-Phosphate | cytoplasm | 2.7.1.1, 2.7.1.7 | Hk1 or Gck or Hk2 or Hk3 or Hkdc1 | -
r0361: Glycolysis / Glyconeogenesis EC:2.7.1.1 | Deoxyadenosine Triphosphate + D-Mannose => H+ + Deoxyadenosine Diphosphate + D-Mannose 6-Phosphate | cytoplasm | 2.7.1.1 | Hk1 or Hk2 or Hk3 | -
r0358: Glycolysis / Glyconeogenesis EC:2.7.1.1 | Deoxyadenosine Triphosphate + D-Fructose => H+ + Deoxyadenosine Diphosphate + D-Fructose 6-Phosphate | cytoplasm | - | Hk1 or Hk2 or Hk3 | -
KHK: Ketohexokinase | ATP + D-Fructose => H+ + ADP + D-Fructose 1-Phosphate | cytoplasm | 2.7.1.3 | Khk | -
FBA2: D Fructose 1 phosphate D glyceraldehyde 3 phosphate lyase | D-Fructose 1-Phosphate <=> Dihydroxyacetone Phosphate + D-Glyceraldehyde | cytoplasm | 4.1.2.13 | Aldoa or Aldob or Aldoc | -
TRIOK: Triokinase | ATP + D-Glyceraldehyde => H+ + ADP + Glyceraldehyde 3-Phosphate | cytoplasm | 2.7.1.28 | - | -
r0357: Glycolysis / Glyconeogenesis EC:2.7.1.1 | D-Fructose + Iinosine-5'-Triphosphate => H+ + D-Fructose 6-Phosphate + Inosine-5'-Diphosphate | cytoplasm | - | Hk1 or Hk2 or Hk3 | -
SBTD_D2: D sorbitol dehydrogenase  D fructose producing | NAD+ + D-Sorbitol => H+ + NADH + D-Fructose | cytoplasm | 1.1.1.14, 1.1.1.15 | Sord | -
HEX7: Hexokinase (D-fructose:ATP) | ATP + D-Fructose => H+ + ADP + D-Fructose 6-Phosphate | cytoplasm | 2.7.1.1, 2.7.1.4 | Gck or Hk1 or Hk3 or Hk2 or Hkdc1 | -
SBTR: D sorbitol reductase | H+ + NADPH + D-Glucose => NADP+ + D-Sorbitol | cytoplasm | 1.1.1.19, 1.1.1.2, 1.1.1.21, 1.1.1.72 | Akr7a5 or Akr1a1 or Akr1b1 | -
RE1342C: Aldehyde Reductase | NAD+ + D-Sorbitol <=> H+ + NADH + D-Glucose | cytoplasm | 1.1.1.21 | - | -